One subsystem of blankName (saracardoso/Metabolic_Models), a genome-scale metabolic model of Homo sapiens: 40 reactions and 81 genes.

1. MAR03905, EC 1.1.1.1, 1.1.1.71
   ethanol + NAD+ => acetaldehyde + H+ + NADH  (cytosol)
   Genes: ADHFE1 or ADH6 or PTGR3 or ADH1A or ADH7 or ADH1B or ADH5 or ADH4 or ADH1C
   Evidence: PMID 10868354, 12491384, 12818203, 14674758, 15289102, 15299346, 15327949, 15682493, 15713978 Closed in the default model.

2. MAR04283, EC 1.2.1.5
   acetaldehyde + H2O + NADP+ => acetate + 2 H+ + NADPH  (cytosol)
   Genes: ALDH3B1 or ALDH3A1 or ALDH3B2 or ALDH1A3
   Evidence: PMID 16411662, 2060039, 7779080, 8155713, 8605195, 9228057 Closed in the default model.

3. MAR04097, EC 6.2.1.1
   acetate + ATP + CoA => acetyl-CoA + AMP + PPi  (cytosol)
   Genes: ACSS2
   Evidence: PMID 10843999, 11150295, 2884217, 4737256, 5995 Closed in the default model.

4. MAR04133, EC 6.2.1.1
   acetate + ATP + H+ => acetyl adenylate + PPi  (cytosol)
   Genes: ACSS2
   Evidence: PMID 10843999, 14086739, 238571, 2901103 Closed in the default model.

5. MAR04108, EC 6.2.1.1
   acetyl adenylate + CoA => acetyl-CoA + AMP + H+  (cytosol)
   Genes: ACSS2
   Evidence: PMID 10843999, 14086739, 238571, 2901103 Closed in the default model.

6. MAR03907, EC 1.1.1.2
   ethanol + NADP+ => acetaldehyde + H+ + NADPH  (cytosol)
   Genes: AKR1A1

7. MAR04137, EC 1.2.4.1, 2.3.1.12, 1.8.1.4, 1.2.1.51
   CoA + NAD+ + pyruvate => acetyl-CoA + CO2 + NADH  (mitochondria)
   Genes: DLD and PDHX and (PDHA1 or PDHA2) and DLAT and PDHB
   Evidence: PMID 11079566, 2643922, 8548923, 2249846

8. MAR04281, EC 1.1.1.27
   H+ + NADH + pyruvate <=> L-lactate + NAD+  (peroxisome)
   Genes: LDHB or LDHA or UEVLD or LDHC or LDHAL6A or LDHAL6B
   Evidence: PMID 12042361, 17045662, 7449128, 9927705

9. MAR08357, EC 1.2.1.3
   acetaldehyde + H2O + NAD+ => acetate + 2 H+ + NADH  (mitochondria)
   Genes: ALDH3A2 or ALDH2 or ALDH1B1 or ALDH9A1 or ALDH7A1

10. MAR04099, EC 6.2.1.1
   acetate + ATP + CoA => acetyl-CoA + AMP + PPi  (mitochondria)
   Genes: ACSS3 or ACSS1
   Evidence: PMID 10843999, 11150295, 2884217, 4737256, 5995 Closed in the default model.

11. MAR04360, EC 1.2.1.49
   H2O + methylglyoxal + NADP+ => 2 H+ + NADPH + pyruvate  (cytosol)
   Genes: PTGR3
   Evidence: PMID 20958, 4383524, 4391087, 6014, 7107625, 7107626, 7144586, 7763257, 7993370 Closed in the default model.

12. MAR04388, EC 1.1.1.27
   H+ + NADH + pyruvate <=> L-lactate + NAD+  (cytosol)
   Genes: LDHB or LDHA or UEVLD or LDHC or LDHAL6A or LDHAL6B
   Evidence: PMID 12042361, 17045662, 7449128, 9927705

13. MAR04363, EC 4.2.1.11
   2-phospho-D-glycerate <=> H2O + PEP  (cytosol)
   Genes: ENO1 or ENO3 or ENO2
   Evidence: PMID 3536714, 7357031

14. MAR04358, EC 2.7.1.40
   ADP + H+ + PEP => ATP + pyruvate  (cytosol)
   Genes: PKM or TMEM54 or PKLR or HCN3
   Evidence: PMID 1009117, 7154942 Closed in the default model.

15. MAR04365, EC 5.4.2.11
   2-phospho-D-glycerate <=> 3-phospho-D-glycerate  (cytosol)
   Genes: PGAM2 or PGAM1 or BPGM or PGAM4
   Evidence: PMID 2840859, 6322090, 9688259

16. MAR04368, EC 2.7.2.3
   1,3-bisphospho-D-glycerate + ADP <=> 3-phospho-D-glycerate + ATP  (cytosol)
   Genes: CRISP3 or PGK1 or MIA3 or PGK2
   Evidence: PMID 367367, 4203909

17. MAR04370, EC 3.6.1.7
   1,3-bisphospho-D-glycerate + H2O => 3-phospho-D-glycerate + H+ + Pi  (cytosol)
   Genes: ACYP1 or ACYP2

18. MAR04371, EC 5.4.2.1, 5.4.2.4
   1,3-bisphospho-D-glycerate => 2,3-bisphospho-D-glycerate + H+  (cytosol)
   Genes: PGAM2 or PGAM1 or BPGM or PGAM4

19. MAR04372, EC 3.1.3.13
   2,3-bisphospho-D-glycerate + H2O => 3-phospho-D-glycerate + Pi  (cytosol)
   Genes: BPGM

20. MAR04373, EC 1.2.1.12
   1,3-bisphospho-D-glycerate + H+ + NADH => GAP + NAD+ + Pi  (cytosol)
   Genes: GAPDHS or GAPDH
   Evidence: PMID 12027953, 14993695, 3370218, 7144574 Closed in the default model.

21. MAR04375, EC 4.1.2.13
   DHAP + GAP => fructose-1,6-bisphosphate  (cytosol)
   Genes: ALDOC or ALDOB or ALDOA or LOC112694756
   Evidence: PMID 10641038, 10797566, 12417303, 12676688, 1392515, 2752067 Closed in the default model.

22. MAR04377, EC 3.1.3.11
   fructose-1,6-bisphosphate + H2O => fructose-6-phosphate + Pi  (cytosol)
   Genes: FBP2 or FBP1
   Evidence: PMID 15295071, 214743, 3032541 Closed in the default model.

23. MAR04379, EC 2.7.1.11
   ATP + fructose-6-phosphate => ADP + fructose-1,6-bisphosphate + H+  (cytosol)
   Genes: PFKP or PFKL or PFKM
   Evidence: PMID 12049998, 5667967 Closed in the default model.

24. MAR04301, EC 2.7.1.11
   fructose-6-phosphate + UTP => fructose-1,6-bisphosphate + H+ + UDP  (cytosol)
   Genes: PFKP or PFKL or PFKM or CFAP410
   Evidence: PMID 11945275, 4276999 Closed in the default model.

25. MAR04381, EC 5.3.1.9
   fructose-6-phosphate <=> glucose-6-phosphate  (cytosol)
   Genes: GPI
   Evidence: PMID 2272676, 2843500

26. MAR07748, EC 5.3.1.9
   beta-D-glucose-6-phosphate <=> glucose-6-phosphate  (cytosol)
   Genes: GPI

27. MAR07749, EC 5.3.1.9
   beta-D-glucose-6-phosphate <=> fructose-6-phosphate  (cytosol)
   Genes: GPI

28. MAR04391, EC 5.3.1.1
   DHAP <=> GAP  (cytosol)
   Genes: TPI1
   Evidence: PMID 1168838, 15262334, 15522269, 1959537, 2339591

29. MAR04396, EC 5.4.2.2, 5.4.2.5, 5.4.2.6, 5.2.2.2
   glucose-1-phosphate => glucose-6-phosphate  (cytosol)
   Genes: PGM1 or PGM5 or PGM2
   Evidence: PMID 600270 Closed in the default model.

30. MAR04521, EC 3.1.3.9
   glucose-6-phosphate + H2O => glucose + Pi  (endoplasmic reticulum)
   Genes: G6PC1 or G6PC3 or G6PC2
   Evidence: PMID 12101013, 12485600, 1662952, 6291517, 6321405, 6935637 Closed in the default model.

31. MAR06410, EC 1.2.4.1
   H+ + lipoamide + pyruvate => CO2 + S-acetyldihydrolipoamide  (mitochondria)
   Genes: (PDHA1 and PDHB) or (PDHA2 and PDHB)
   Evidence: PMID 18032470, 2323578, 2748588 Closed in the default model.

32. MAR06412, EC 2.3.1.12
   CoA + S-acetyldihydrolipoamide => acetyl-CoA + dihydrolipoamide  (mitochondria)
   Genes: (DLD and PDHA1 and DLAT and PDHB) or (DLD and DLAT and PDHA2 and PDHB)
   Evidence: PMID 12108679, 14741190 Closed in the default model.

33. MAR07745, EC 5.1.3.3
   beta-D-glucose <=> glucose  (cytosol)
   Genes: GALM

34. MAR04394, EC 2.7.1.1, 2.7.1.2, 2.7.1.147
   ATP + glucose => ADP + glucose-6-phosphate + H+  (cytosol)
   Genes: GCK or HKDC1 or HK1 or ADPGK or HK2 or HK3
   Evidence: PMID 16906315, 7061426, 7150652, 8717435 Closed in the default model.

35. MAR07746, EC 2.7.1.1, 2.7.1.2
   ATP + beta-D-glucose => ADP + beta-D-glucose-6-phosphate + H+  (cytosol)
   Genes: GCK or HKDC1 or HK1 or HK2 or HK3 Closed in the default model.

36. MAR07747, EC 2.7.1.147
   ADP + beta-D-glucose => AMP + beta-D-glucose-6-phosphate + H+  (cytosol)
   Genes: ADPGK

37. MAR08360, EC 1.11.1.6
   ethanol + H2O2 => acetaldehyde + 2 H2O  (peroxisome)
   Genes: CAT

38. MAR08757
   ethanol + H+ + NADPH + O2 => acetaldehyde + 2 H2O + NADP+  (cytosol)
   Genes: CYP2E1 Closed in the default model.

39. Glycerol-3-Phosphate Dehydrogenase (FAD), Mitochondrial, EC 1.1.99.5
   FAD [mitochondria] + sn-glycerol-3-phosphate [cytosol] => DHAP [cytosol] + FADH2 [mitochondria]
   Genes: GPD2
   Evidence: PMID 11385633, 8549872 Closed in the default model.

40. MAR04355, EC 4.1.2.13
   DHAP + erythrose-4-phosphate => sedoheptulose-1,7-bisphosphate  (cytosol)
   Genes: ALDOC or ALDOB or ALDOA or LOC112694756
   Evidence: PMID 10214945, 2198022, 4052378, 4084320, 6952783 Closed in the default model.

Subsystem: Glycolysis / Gluconeogenesis